AGORA2 Bacillus mycoides VD078: Glutamate metabolism
Organism: Bacillus mycoides VD078
16 reactions and 28 genes.

1. 1-pyrroline-5-carboxylate dehydrogenase, EC 1.5.1.12
   1-Pyrroline-5-carboxylate + 2 H2O + NAD+ → L-glutamate + H+ + NADH  (cytosol)
   Genes: III_RS24695

2. ATP:L-glutamate 1-phosphotransferase
   ATP + L-glutamate + H+ ⇌ ADP + L-Glutamyl 1-phosphate  (cytosol)
   Genes: WP_002016070.1 or III_RS02135

3. Glutamine Synthetase, EC 6.3.1.2
   ATP + L-glutamate + Ammonium → ADP + L-glutamine + H+ + phosphate  (cytosol)
   Genes: 1053227.3.1828_18.peg

4. L-Glutamine:D-glutamyl-peptide 5-glutamyltransferase
   D-Glutamyl-peptide + L-glutamine ⇌ 5-L-Glutamyl-D-glutamyl-peptide + Ammonium  (cytosol)
   Genes: III_RS07710 or WP_002066931.1

5. glutaminase, EC 1.4.1.13, 1.4.7.1, 3.5.1.2, 3.5.1.38, 4.3.3.6, 6.3.4.2, 6.3.5.2, 6.3.5.4, 6.3.5.5
   L-glutamine + H2O → L-glutamate + Ammonium  (cytosol)
   Genes: 1053227.3.4959.peg or 1053227.3.5746.peg

6. Glutamate Decarboxylase, EC 4.1.1.15
   L-glutamate + H+ → 4-Aminobutanoate + CO2  (cytosol)
   Genes: III_RS07715 or WP_002130200.1 or WP_002128878.1

7. 4-aminobutyrate transaminase, EC 2.6.1.19
   4-Aminobutanoate + 2-Oxoglutarate → L-glutamate + Succinic semialdehyde  (cytosol)
   Genes: III_RS15140 or III_RS24625

8. glutamate dehydrogenase (NAD), EC 1.4.1.4
   L-glutamate + H2O + NAD+ → 2-Oxoglutarate + H+ + NADH + Ammonium  (cytosol)
   Genes: 1053227.3.3958_6.peg or 1053227.3.4104_6.peg

9. D-alanine transaminase, EC 2.6.1.21
   2-Oxoglutarate + D-alanine ⇌ D-Glutamate + Pyruvate  (cytosol)
   Genes: (III_RS15910 or III_RS01615) or (WP_002167373.1 or WP_002168469.1)

10. D-Glutamate hydro-lyase (cyclizing)
   D-Glutamate ⇌ 5-Oxo-D-proline + H2O  (cytosol)
   Genes: III_RS05380 or WP_002167625.1

11. D-Glutamate(D-aspartate):oxygen oxidoreductase (deaminating)
   D-Glutamate + H2O + O2 → 2-Oxoglutarate + Hydrogen peroxide + Ammonium  (cytosol)
   Genes: WP_002168213.1

12. glutamate dehydrogenase (NADP), EC 1.4.1.4
   L-glutamate + H2O + NADP+ ⇌ 2-Oxoglutarate + H+ + NADPH + Ammonium  (cytosol)
   Genes: 1053227.3.3958_2.peg or 1053227.3.4104_2.peg

13. L-Glutamate:NADP+ oxidoreductase (transaminating), EC 1.4.1.13
   2 L-glutamate + NADP+ ⇌ 2-Oxoglutarate + L-glutamine + H+ + NADPH  (cytosol)
   Genes: unknown gene and (III_RS23825 or III_RS20330)

14. glutamate synthase (NADH2), EC 1.4.1.13
   2-Oxoglutarate + L-glutamine + H+ + NADH → 2 L-glutamate + NAD+  (cytosol)
   Genes: 1053227.3.4928_1.peg

15. glutamate racemase, EC 5.1.1.3
   D-Glutamate ⇌ L-glutamate  (cytosol)
   Genes: 1053227.3.1031.peg

16. 1-pyrroline-5-carboxylate dehydrogenase, EC 1.5.1.12
   L-Glutamate 5-semialdehyde + H2O + NAD+ → L-glutamate + 2 H+ + NADH  (cytosol)
   Genes: III_RS24695